A KEGG organism pathway
Organism: Apis mellifera (honey bee) (Eukaryotes > Animals > Insects > Hymenoptera)
Genes are placed on KEGG's reference pathway by orthology. The organism may not use every step.

[Reactions]
- Sulfate => Adenylyl sulfate. ATP + Sulfate <=> Diphosphate + Adenylyl sulfate (R00529, EC 2.7.7.4). Catalysed by 3'-phosphoadenosine 5'-phosphosulfate synthase: Papss (409460), 413048.
- Adenylyl sulfate => 3'-Phosphoadenylyl sulfate. ATP + Adenylyl sulfate <=> ADP + 3'-Phosphoadenylyl sulfate (R00509, EC 2.7.1.25). Catalysed by 3'-phosphoadenosine 5'-phosphosulfate synthase: Papss, 413048.

The pathway described above: Sulfur cycle - Apis mellifera (honey bee)
KEGG pathway ame01320
Class: Pathway map
